Model Exported from COBRA Toolbox (jensenlab/BacterAI): genome-scale metabolic model of an organism or community that the file does not name
File iSMUv01_CDM_LOO.xml in the GitHub repository jensenlab/BacterAI.

The model has 654 reactions, 542 metabolites and 513 genes. Metabolites by compartment: cytosol 435, extracellular space 107.
The model file names no subsystems; reactions are grouped by the subsystem or pathway that their identifiers have in BiGG, VMH, KEGG or MetaCyc, so a group may be only a fragment of its pathway.

Subsystems (reactions, genes):
- Transport: 111, 123
- Exchange and demand reactions: 79, 0
- Reactions with no subsystem: 46, 46
- Pyrimidine metabolism: 45, 29
- Purine metabolism: 42, 41
- Fatty acid biosynthesis: 36, 13
- Galactose metabolism: 18, 13
- Starch and sucrose metabolism: 18, 18
- Phenylalanine, tyrosine and tryptophan biosynthesis: 15, 17
- Alanine, aspartate and glutamate metabolism: 13, 12
- Cysteine and methionine metabolism: 13, 13
- Glycolysis / Gluconeogenesis: 12, 13
- Glycine, serine and threonine metabolism: 12, 12
- One carbon pool by folate: 12, 6
- Valine, leucine and isoleucine biosynthesis: 12, 9
- Arginine and proline metabolism: 11, 10
- Folate biosynthesis: 11, 10
- Pentose phosphate pathway: 9, 10
- Terpenoid backbone biosynthesis: 9, 7
- Amino sugar and nucleotide sugar metabolism: 8, 8
- Histidine metabolism: 8, 10
- Peptidoglycan biosynthesis: 8, 9
- Lysine biosynthesis: 7, 7
- Glycerophospholipid metabolism: 7, 7
- Pantothenate and CoA biosynthesis: 6, 7
- Nicotinate and nicotinamide metabolism: 6, 7
- Pyruvate metabolism: 6, 5
- Glutathione metabolism: 5, 7
- Streptomycin biosynthesis: 5, 5
- Citrate cycle (TCA cycle): 5, 4
- Butanoate metabolism: 5, 3
- Pentose and glucuronate interconversions: 4, 4
- Aminoacyl-tRNA biosynthesis: 4, 4
- D-Glutamine and D-glutamate metabolism: 3, 3
- Thiamine metabolism: 3, 2
- Glycerolipid metabolism: 3, 4
- Valine, leucine and isoleucine degradation: 3, 1
- Fructose and mannose metabolism: 3, 4
- Methane metabolism: 3, 3
- Vitamin B6 metabolism: 3, 2
- Riboflavin metabolism: 2, 1
- Phenylalanine metabolism: 2, 2
- Taurine and hypotaurine metabolism: 2, 2
- D-Alanine metabolism: 2, 2
- Sulfur metabolism: 2, 2
- acetoin degradation: 2, 4
- (aminomethyl)phosphonate degradation: 1, 1
- Ubiquinone and other terpenoid-quinone biosynthesis: 1, 1
- pyruvate fermentation to acetate and lactate I: 1, 4
- Carbon fixation in photosynthetic organisms: 1, 1
- Synthesis and degradation of ketone bodies: 1, 1
- superpathway of branched chain amino acid biosynthesis: 1, 1
- superpathway of chorismate metabolism: 1, 1
- Ascorbate and aldarate metabolism: 1, 1
- Butirosin and neomycin biosynthesis: 1, 1
- Nitrogen metabolism: 1, 2
- Fatty Acid Degradation: 1, 1
- superoxide radicals degradation: 1, 1
- Biomass and maintenance functions: 1, 0